Taurine and hypotaurine metabolism - Streptomyces sp. YIM 121038
KEGG pathway styi00430
Organism: Streptomyces sp. YIM 121038 (Prokaryotes > Bacteria > Actinomycetota > Streptomyces)
Genes are placed on KEGG's reference pathway by orthology. The organism may not use every step.
Class: Metabolism > Metabolism of other amino acids

[Phosphate acetyltransferase-acetate kinase pathway, acetyl-CoA => acetate (module M00579, complete in this genome)]
1) Acetyl-CoA <=> Acetyl phosphate. Acetyl-CoA + Orthophosphate <=> CoA + Acetyl phosphate (R00230, EC 2.3.1.8). Catalysed by phosphate acetyltransferase: pta (C9F11_28075).
2) Acetyl phosphate <=> Acetate. ATP + Acetate <=> ADP + Acetyl phosphate (R00315, EC 2.7.2.1). Catalysed by acetate kinase: ackA (C9F11_28070).

[Further reactions]
- L-Cysteate => Taurine. L-Cysteate <=> Taurine + CO2 (R01682, EC 4.1.1.15). Catalysed by glutamate decarboxylase: gadB (C9F11_23180).
- 2-Oxoglutarate + Taurine => L-Glutamate + Sulfoacetaldehyde. Taurine + 2-Oxoglutarate <=> Sulfoacetaldehyde + L-Glutamate (R01684, EC 2.6.1.55). Catalysed by taurine---2-oxoglutarate transaminase: davT1 (C9F11_22440).
- L-Glutamate => 2-Oxoglutarate. L-Glutamate + NAD+ + H2O <=> 2-Oxoglutarate + Ammonia + NADH + H+ (R00243, EC 1.4.1.2). Catalysed by glutamate dehydrogenase: gdhB1 (C9F11_16625).
- Taurine => 5-L-Glutamyl-taurine. (5-L-Glutamyl)-peptide + Taurine <=> Peptide + 5-L-Glutamyl-taurine (R01687, EC 2.3.2.2). Catalysed by gamma-glutamyltranspeptidase / glutathione hydrolase: ggt (C9F11_32000), ywrD (C9F11_32055).
- Taurine => Aminoacetaldehyde + Sulfite. Taurine + 2-Oxoglutarate + Oxygen <=> Sulfite + Aminoacetaldehyde + Succinate + CO2 (R05320, EC 1.14.11.17). Catalysed by taurine dioxygenase: tauD1 (C9F11_04360).
- L-Alanine <=> Pyruvate. L-Alanine + NAD+ + H2O <=> Pyruvate + Ammonia + NADH + H+ (R00396, EC 1.4.1.1). Catalysed by alanine dehydrogenase: ald2 (C9F11_09660).
- 3-Sulfino-L-alanine => Hypotaurine. 3-Sulfino-L-alanine <=> Hypotaurine + CO2 (R02466, EC 4.1.1.15). Catalysed by glutamate decarboxylase: gadB.

[Modules complete in this genome]
- Phosphate acetyltransferase-acetate kinase pathway, acetyl-CoA => acetate (M00579)
